JX_bin_16_pep (JianfengLiu1/Biohydrogen_GEMs_iMeta): Fatty Acid Degradation
Organism: an organism or community that the file does not name
6 reactions and 5 genes.
The model file names no subsystems; reactions are grouped by the subsystem or pathway that their identifiers have in BiGG, VMH, KEGG or MetaCyc, so a group may be only a fragment of its pathway.

reaction | equation | compartment | EC | gene rule | PMID
ACOAD1: Acyl-CoA dehydrogenase (butanoyl-CoA) | Crotonoyl-CoA + H+ + NADH => Butanoyl-CoA + NAD+ | cytosol | 1.3.1.44, 1.3.1.9, 1.3.99.2 | JX_bin_16_GM000594 or JX_bin_16_GM000617 | -
ACOAD2: Acyl-CoA dehydrogenase (hexanoyl-CoA) | H+ + Trans-Hex-2-enoyl-CoA + NADH <=> Hexanoyl-CoA (n-C6:0CoA) + NAD+ | cytosol | 1.3.1.44 | JX_bin_16_GM000594 | -
ACOAD3: Acyl-CoA dehydrogenase (octanoyl-CoA) | NAD+ + Octanoyl-CoA (n-C8:0CoA) <=> H+ + NADH + Trans-Oct-2-enoyl-CoA | cytosol | 1.3.99.3 | JX_bin_16_GM000594 | -
FACOAL140: Fatty acid  CoA ligase  tetradecanoate | ATP + CoA + Tetradecanoate (n-C14:0) => AMP + Diphosphate + Tetradecanoyl-CoA (n-C14:0CoA) | cytosol | - | JX_bin_16_GM000758 | -
ACOAD6: Acyl-CoA dehydrogenase (tetradecanoyl-CoA) | NAD+ + Tetradecanoyl-CoA (n-C14:0CoA) <=> H+ + NADH + Trans-Tetradec-2-enoyl-CoA | cytosol | 1.3.99.3 | JX_bin_16_GM000594 | -
HBCH | (S)-3-Hydroxybutanoyl-CoA + 4 H+ => Crotonyl-CoA + H2O | cytosol | - | JX_bin_16_GM000595 or JX_bin_16_GM001564 | -

Genes: JX_bin_16_GM000594, JX_bin_16_GM000617, JX_bin_16_GM000758, JX_bin_16_GM000595, JX_bin_16_GM001564